Cholesterol metabolism in Streptococcus mutans NN2025
Subsystem of AGORA2 Streptococcus mutans NN2025, a genome-scale metabolic model of Streptococcus mutans NN2025, version 2.01. It holds 4 reactions and 4 genes.

1. Dimethylallyltranstransferase (DMATT), EC 2.5.1.1
   Dimethylallyl diphosphate + Isopentenyl diphosphate => Geranyl diphosphate + Diphosphate  (cytosol)
   Genes: SMUNN2025_RS07160 and unknown genes
   Rhea 22411; KEGG R01658; MetaNetX MNXR97512

2. Geranyltranstransferase (GRTT), EC 2.5.1.10
   Geranyl diphosphate + Isopentenyl diphosphate => Farnesyl diphosphate + Diphosphate  (cytosol)
   Genes: unknown genes and SMUNN2025_RS07160) or SMUNN2025_RS07160
   Rhea 19364; KEGG R02003; MetaNetX MNXR99634

3. Farnesyltranstransferase (Trans, Trans, Cis-Geranylgeranyl Diphosphate-Generating) (FT), EC 2.5.1.-
   Farnesyl diphosphate + Isopentenyl diphosphate => Diphosphate + trans,trans,cis-Geranylgeranyl diphosphate  (cytosol)
   Genes: SMUNN2025_RS01845
   MetaNetX MNXR99666

4. Squalene epoxidase (nad[c]) (SQLE)
   H+ + NADH + O2 + squalene => (S)-2,3-epoxysqualene + H2O + NAD+  (cytosol)
   Genes: WP_041160327.1 or WP_002263434.1
   MetaNetX MNXR4898